# Biosynthesis of amino acids - Photinus pyralis (common eastern firefly)
KEGG pathway ppyr01230
Organism: Photinus pyralis (common eastern firefly) (Eukaryotes > Animals > Insects > Coleoptera)
Genes are placed on KEGG's reference pathway by orthology. The organism may not use every step.
Class: Pathway map

This map presents a modular architecture of the biosynthesis pathways of twenty amino acids, which may be viewed as consisting of the core part and its extensions. The core part is the KEGG module for conversion of three-carbon compounds from glyceraldehyde-3P to pyruvate, together with the pathways around serine and glycine. This KEGG module is the most conserved one in the KEGG MODULE database and is found in almost all the completely sequenced genomes. The extensions are the pathways containing the reaction modules RM001, RM033, RM032, and RM002 for biosynthesis of branched-chain amino acids (left) and basic amino acids (bottom), and the pathways for biosynthesis of histidine and aromatic amino acids (top right). It is interesting to note that the so-called essential amino acids that cannot be synthesized in human and other organisms generally appear in these extensions. Furthermore, the bottom extension of basic amino acids appears to be most divergent containing multiple pathways for lysine biosynthesis and multiple gene sets for arginine biosynthesis.

## Glycolysis, core module involving three-carbon compounds (module M00002, complete in this genome)
(1) Glycerone phosphate <=> D-Glyceraldehyde 3-phosphate. D-Glyceraldehyde 3-phosphate <=> Glycerone phosphate (R01015, EC 5.3.1.1). Catalysed by triosephosphate isomerase (TIM): Tpi (116169247).
(2) D-Glyceraldehyde 3-phosphate <=> 3-Phospho-D-glyceroyl phosphate. D-Glyceraldehyde 3-phosphate + Orthophosphate + NAD+ <=> 3-Phospho-D-glyceroyl phosphate + NADH + H+ (R01061, EC 1.2.1.12). Catalysed by glyceraldehyde 3-phosphate dehydrogenase (phosphorylating): 116178996, 116179147.
(3) 3-Phospho-D-glyceroyl phosphate <=> 3-Phospho-D-glycerate. ATP + 3-Phospho-D-glycerate <=> ADP + 3-Phospho-D-glyceroyl phosphate (R01512, EC 2.7.2.3). Catalysed by phosphoglycerate kinase: 116162570.
(4) 3-Phospho-D-glycerate <=> 2-Phospho-D-glycerate. 2-Phospho-D-glycerate <=> 3-Phospho-D-glycerate (R01518, EC 5.4.2.11). Catalysed by 2,3-bisphosphoglycerate-dependent phosphoglycerate mutase: 116181431.
(5) 2-Phospho-D-glycerate <=> Phosphoenolpyruvate. Reaction R00658. No gene is listed for this step.
(6) Phosphoenolpyruvate => Pyruvate. ATP + Pyruvate <=> ADP + Phosphoenolpyruvate (R00200, EC 2.7.1.40). Catalysed by pyruvate kinase: 116162926, 116162928, 116181605.

## Pentose phosphate pathway, non-oxidative phase, fructose-6P => ribose-5P (module M00007, complete in this genome)
(1) D-Fructose 6-phosphate + D-Glyceraldehyde 3-phosphate <=> D-Erythrose 4-phosphate + D-Xylulose 5-phosphate (R01067, EC 2.2.1.1). Catalysed by transketolase: 116166148.
(2) D-Erythrose 4-phosphate + D-Fructose 6-phosphate <=> Sedoheptulose 7-phosphate + D-Glyceraldehyde 3-phosphate. Sedoheptulose 7-phosphate + D-Glyceraldehyde 3-phosphate <=> D-Erythrose 4-phosphate + D-Fructose 6-phosphate (R08575, EC 2.2.1.2). Catalysed by transaldolase: 116164399.
(3) Sedoheptulose 7-phosphate + D-Glyceraldehyde 3-phosphate <=> D-Ribose 5-phosphate + D-Xylulose 5-phosphate (R01641, EC 2.2.1.1). Catalysed by transketolase: 116166148.
(4) D-Xylulose 5-phosphate <=> D-Ribulose 5-phosphate. D-Ribulose 5-phosphate <=> D-Xylulose 5-phosphate (R01529, EC 5.1.3.1). Catalysed by ribulose-phosphate 3-epimerase: Rpe (116166905).
(5) D-Ribulose 5-phosphate <=> D-Ribose 5-phosphate. D-Ribose 5-phosphate <=> D-Ribulose 5-phosphate (R01056, EC 5.3.1.6). Catalysed by ribose 5-phosphate isomerase A: 116167711.

## Citrate cycle, first carbon oxidation, oxaloacetate => 2-oxoglutarate (module M00010, complete in this genome)
(1) Oxaloacetate + Acetyl-CoA => Citrate. Citrate + CoA <=> Acetyl-CoA + H2O + Oxaloacetate (R00351, EC 2.3.3.1). Catalysed by citrate synthase: kdn (116170300).
(2) Citrate => Isocitrate. Citrate <=> cis-Aconitate + H2O (R01325, EC 4.2.1.3). Catalysed by aconitate hydratase: 116172794, mAcon1 (116177965). Then: Isocitrate <=> cis-Aconitate + H2O (R01900, EC 4.2.1.3). Catalysed by aconitate hydratase: 116172794, mAcon1. Alternatively: Citrate <=> Isocitrate (R01324, EC 4.2.1.3). Catalysed by aconitate hydratase: 116172794, mAcon1.
(3) Isocitrate => 2-Oxoglutarate. Isocitrate + NADP+ <=> Oxalosuccinate + NADPH + H+ (R01899, EC 1.1.1.42). Catalysed by isocitrate dehydrogenase: 116171160, 116175872, 116176593. Then: Oxalosuccinate <=> 2-Oxoglutarate + CO2 (R00268, EC 1.1.1.42). Catalysed by isocitrate dehydrogenase: 116171160, 116175872, 116176593. Alternatively: Isocitrate + NADP+ <=> 2-Oxoglutarate + CO2 + NADPH + H+ (R00267, EC 1.1.1.42). Catalysed by isocitrate dehydrogenase: 116171160, 116175872, 116176593. Alternatively: Isocitrate + NAD+ <=> 2-Oxoglutarate + CO2 + NADH + H+ (R00709, EC 1.1.1.41). Catalysed by isocitrate dehydrogenase (NAD+): Idh3a (116164618), 116165686, Idh3b (116175697).

## Serine biosynthesis, glycerate-3P => serine (module M00020, complete in this genome)
(1) 3-Phospho-D-glycerate <=> 3-Phosphonooxypyruvate. 3-Phospho-D-glycerate + NAD+ <=> 3-Phosphonooxypyruvate + NADH + H+ (R01513, EC 1.1.1.95). Catalysed by D-3-phosphoglycerate dehydrogenase / 2-oxoglutarate reductase: 116168215.
(2) 3-Phosphonooxypyruvate <=> O-Phospho-L-serine. O-Phospho-L-serine + 2-Oxoglutarate <=> 3-Phosphonooxypyruvate + L-Glutamate (R04173, EC 2.6.1.52). Catalysed by phosphoserine aminotransferase: 116164665, 116168670.
(3) O-Phospho-L-serine => L-Serine. O-Phospho-L-serine + H2O <=> L-Serine + Orthophosphate (R00582, EC 3.1.3.3). Catalysed by phosphoserine phosphatase: 116168439.

## Cysteine biosynthesis, homocysteine + serine => cysteine (module M00338, complete in this genome)
(1) L-Serine + L-Homocysteine => L-Cystathionine. L-Serine + L-Homocysteine <=> L-Cystathionine + H2O (R01290, EC 4.2.1.22). Catalysed by cystathionine beta-synthase: 116163715, 116177927, 116177936, 116177963, 116177974.
(2) L-Cystathionine => L-Cysteine. L-Cystathionine + H2O <=> L-Cysteine + Ammonia + 2-Oxobutanoate (R01001, EC 4.4.1.1). Catalysed by cystathionine gamma-lyase: 116175978.

## Proline biosynthesis, glutamate => proline (module M00015, complete in this genome)
(1) L-Glutamate => L-Glutamyl 5-phosphate. ATP + L-Glutamate <=> ADP + L-Glutamyl 5-phosphate (R00239, EC 2.7.2.11). Catalysed by delta-1-pyrroline-5-carboxylate synthetase: 116163572.
(2) L-Glutamyl 5-phosphate => L-Glutamate 5-semialdehyde. L-Glutamate 5-semialdehyde + Orthophosphate + NADP+ <=> L-Glutamyl 5-phosphate + NADPH + H+ (R03313, EC 1.2.1.41). Catalysed by delta-1-pyrroline-5-carboxylate synthetase: 116163572.
(3) L-Glutamate 5-semialdehyde => (S)-1-Pyrroline-5-carboxylate. L-Glutamate 5-semialdehyde <=> (S)-1-Pyrroline-5-carboxylate + H2O (R03314). Non-enzymatic.
(4) (S)-1-Pyrroline-5-carboxylate => L-Proline. Reaction R01251. No gene is listed for this step.

## Urea cycle (module M00029, partly present)
(1) Ammonia => Carbamoyl phosphate. Reaction R00149. No gene is listed for this step.
(2) Carbamoyl phosphate + L-Ornithine => L-Citrulline. Reaction R01398. No gene is listed for this step.
(3) L-Citrulline + L-Aspartate => N-(L-Arginino)succinate. ATP + L-Citrulline + L-Aspartate <=> AMP + Diphosphate + N-(L-Arginino)succinate (R01954, EC 6.3.4.5). Catalysed by argininosuccinate synthase: 116182962.
(4) N-(L-Arginino)succinate => L-Arginine + Fumarate. N-(L-Arginino)succinate <=> Fumarate + L-Arginine (R01086, EC 4.3.2.1). Catalysed by argininosuccinate lyase: 116175389.
(5) L-Arginine => L-Ornithine + Urea. L-Arginine + H2O <=> L-Ornithine + Urea (R00551, EC 3.5.3.1). Catalysed by arginase: 116172553.

## Further reactions
* 3-Methyl-2-oxobutanoic acid <=> L-Valine. L-Valine + 2-Oxoglutarate <=> 3-Methyl-2-oxobutanoic acid + L-Glutamate (R01214, EC 2.6.1.42). Catalysed by branched-chain amino acid aminotransferase: Bcat (116166946).
* (S)-3-Methyl-2-oxopentanoic acid <=> L-Isoleucine. L-Isoleucine + 2-Oxoglutarate <=> (S)-3-Methyl-2-oxopentanoic acid + L-Glutamate (R02199, EC 2.6.1.42). Catalysed by branched-chain amino acid aminotransferase: Bcat.
* L-Threonine => 2-Oxobutanoate. L-Threonine <=> 2-Oxobutanoate + Ammonia (R00996, EC 4.3.1.19). Catalysed by threonine dehydratase: 116168447.
* L-Methionine => S-Adenosyl-L-methionine. Orthophosphate + Diphosphate + S-Adenosyl-L-methionine <=> ATP + L-Methionine + H2O (R00177, EC 2.5.1.6). Catalysed by S-adenosylmethionine synthetase: 116162774.
* N-Acetylornithine => L-Ornithine. N-Acetylornithine + H2O <=> Acetate + L-Ornithine (R00669, EC 3.5.1.14). Catalysed by aminoacylase: 116161901, 116162500, 116175909.
* D-Fructose 6-phosphate <=> D-Fructose 1,6-bisphosphate. ATP + D-Fructose 6-phosphate <=> ADP + D-Fructose 1,6-bisphosphate (R00756, EC 2.7.1.11). Catalysed by 6-phosphofructokinase 1: 116180234.
* D-Fructose 1,6-bisphosphate <=> D-Glyceraldehyde 3-phosphate. D-Fructose 1,6-bisphosphate <=> Glycerone phosphate + D-Glyceraldehyde 3-phosphate (R01068, EC 4.1.2.13). Catalysed by fructose-bisphosphate aldolase, class I: 116161107, 116161224.
* Phenylpyruvate => L-Phenylalanine. L-Phenylalanine + 2-Oxoglutarate <=> Phenylpyruvate + L-Glutamate (R00694, EC 2.6.1.1). Catalysed by aspartate aminotransferase, cytoplasmic: 116172449, 116172457; aspartate aminotransferase, mitochondrial: Got2 (116171787).
* 3-(4-Hydroxyphenyl)pyruvate => L-Tyrosine. L-Tyrosine + 2-Oxoglutarate <=> 3-(4-Hydroxyphenyl)pyruvate + L-Glutamate (R00734, EC 2.6.1.1). Catalysed by aspartate aminotransferase, cytoplasmic: 116172449, 116172457; aspartate aminotransferase, mitochondrial: Got2.
* D-Ribose 5-phosphate => 5-Phospho-alpha-D-ribose 1-diphosphate. ATP + D-Ribose 5-phosphate <=> AMP + 5-Phospho-alpha-D-ribose 1-diphosphate (R01049, EC 2.7.6.1). Catalysed by ribose-phosphate pyrophosphokinase: Prps (116173272).
* Pyruvate => Oxaloacetate. ATP + Pyruvate + HCO3- <=> ADP + Orthophosphate + Oxaloacetate (R00344, EC 6.4.1.1). Catalysed by pyruvate carboxylase: 116168283, 116168912.
* L-Aspartate <=> Oxaloacetate. L-Aspartate + 2-Oxoglutarate <=> Oxaloacetate + L-Glutamate (R00355, EC 2.6.1.1). Catalysed by aspartate aminotransferase, cytoplasmic: 116172449, 116172457; aspartate aminotransferase, mitochondrial: Got2.
* L-Aspartate => L-Asparagine. ATP + L-Aspartate + L-Glutamine + H2O <=> AMP + Diphosphate + L-Asparagine + L-Glutamate (R00578, EC 6.3.5.4). Catalysed by asparagine synthase (glutamine-hydrolysing): 116171613.
* L-Glutamate => L-Glutamine. ATP + L-Glutamate + Ammonia <=> ADP + Orthophosphate + L-Glutamine (R00253, EC 6.3.1.2). Catalysed by glutamine synthetase: 116165457, 116180330.
* L-Threonine <=> Glycine. L-Threonine <=> Glycine + Acetaldehyde (R00751, EC 4.1.2.48). Catalysed by threonine aldolase: 116162333, 116170565, 116174625, 116178670, 116178795, 116179036, 116179037, 116182256.
* Glycine <=> L-Serine. 5,10-Methylenetetrahydrofolate + Glycine + H2O <=> Tetrahydrofolate + L-Serine (R00945, EC 2.1.2.1). Catalysed by glycine hydroxymethyltransferase: 116178471, 116178472, 116182679.
* L-Serine => Pyruvate. L-Serine <=> Pyruvate + Ammonia (R00220, EC 4.3.1.19). Catalysed by threonine dehydratase: 116168447.
* 2-Oxoglutarate <=> L-Glutamate. L-Alanine + 2-Oxoglutarate <=> Pyruvate + L-Glutamate (R00258, EC 2.6.1.2). Catalysed by alanine transaminase: 116170606, 116175098.
* L-Phenylalanine => L-Tyrosine. Tetrahydrobiopterin + L-Phenylalanine + Oxygen <=> Dihydrobiopterin + L-Tyrosine + H2O (R01795, EC 1.14.16.1). Catalysed by phenylalanine-4-hydroxylase: 116174218.
* L-Leucine <=> 4-Methyl-2-oxopentanoate. L-Leucine + 2-Oxoglutarate <=> 4-Methyl-2-oxopentanoate + L-Glutamate (R01090, EC 2.6.1.42). Catalysed by branched-chain amino acid aminotransferase: Bcat.

## Other genes on the map
* 116171129: glutamate synthase (NADH) [K00264; EC 1.4.1.14]

## Modules complete in this genome
* Serine biosynthesis, glycerate-3P => serine (M00020)
* Cysteine biosynthesis, homocysteine + serine => cysteine (M00338)
* Citrate cycle, first carbon oxidation, oxaloacetate => 2-oxoglutarate (M00010)
* Glycolysis, core module involving three-carbon compounds (M00002)
* PRPP biosynthesis, ribose-5P => PRPP (M00005)
* Pentose phosphate pathway, non-oxidative phase, fructose-6P => ribose-5P (M00007)
* Proline biosynthesis, glutamate => proline (M00015)
